Pyruvate metabolism in an organism or community that the file does not name
Subsystem of Model Exported from COBRA Toolbox (emilpaulitz/PCM), a genome-scale metabolic model of an organism or community that the file does not name. It holds 25 reactions and 15 genes.

1. pyruvate:pyruvate acetaldehydetransferase (decarboxylating); (R00006), EC 2.2.1.6
   2 Pyruvate + H+, proton => 2-Acetolactate + CO2, carbon dioxide  (chloroplast)
   Genes: ATKyr_1_3G43920

2. ATP:pyruvate,water phosphotransferase (R00199)
   H2O, water + Adenosine 5-triphosphate + Pyruvate => Adenosine 5-monophosphate + Orthophosphate + Phosphoenolpyruvate + 2 H+, proton  (chloroplast)
   Note: Evidence and GPR from Uniprot or BRENDA

3. NTP:pyruvate O2-phosphotransferase (R02320_EXP_1), EC 2.7.1.40
   Phosphoenolpyruvate + 2 H+, proton + NDP => Pyruvate + Nucleoside triphosphate  (chloroplast)
   Genes: ATKyr_1_1G38990 and ATKyr_1_3G32170

4. pyruvate:carbon-dioxide ligase (ADP-forming) (R00344)
   Adenosine 5-triphosphate + Pyruvate + Bicarbonate => Adenosine 5-diphosphate + Orthophosphate + Oxaloacetate + H+, proton  (chloroplast)
   Note: Evidence and GPR from Uniprot or BRENDA

5. (S)-malate:NADP+ oxidoreductase (reversible) (R00343_REV), EC 1.1.1.82
   NADPH + Oxaloacetate + H+, proton => NADP+ + Malate  (chloroplast)
   Genes: ATKyr_1_5G57140

6. (S)-malate:NADP+ oxidoreductase (R00343), EC 1.1.1.82
   NADP+ + Malate => NADPH + Oxaloacetate + H+, proton  (chloroplast)
   Genes: ATKyr_1_5G57140

7. (S)-lactate:NAD+ oxidoreductase (reversible) (R00703_REV)
   NADH + Pyruvate + 2 H+, proton => (S)-Lactate + NAD+  (chloroplast)
   Note: Evidence and GPR from Uniprot or BRENDA

8. (S)-lactate:NAD+ oxidoreductase (R00703)
   (S)-Lactate + NAD+ => NADH + Pyruvate + 2 H+, proton  (chloroplast)
   Note: Evidence and GPR from Uniprot or BRENDA

9. (R)-S-Lactoylglutathione hydrolase (reversible) (R01736_REV_EXP_1)
   Glutathione + 2 H+, proton + (R)-Lactate => H2O, water + (R)-S-Lactoylglutathione  (chloroplast)
   Genes: ATKyr_1_1G14980

10. acetyl-CoA:3-methyl-2-oxobutanoate C-acetyltransferase (thioester-hydrolysing, carboxymethyl-forming); (R01213_EXP_1), EC 2.3.3.13
   H2O, water + [FA0705] CoA 2:0 [Acetyl coenzyme A] + 3-Methyl-2-oxobutanoate => H+, proton + alpha-Isopropylmalate + CoA  (chloroplast)
   Genes: ATKyr_1_1G27210

11. (R)-S-Lactoylglutathione hydrolase (reversible) (R01736_REV_EXP_2)
   Glutathione + 2 H+, proton + (R)-Lactate => H2O, water + (R)-S-Lactoylglutathione  (chloroplast)
   Genes: ATKyr_1_2G31890

12. acetyl-CoA:3-methyl-2-oxobutanoate C-acetyltransferase (thioester-hydrolysing, carboxymethyl-forming); (R01213_EXP_2), EC 2.3.3.13
   H2O, water + [FA0705] CoA 2:0 [Acetyl coenzyme A] + 3-Methyl-2-oxobutanoate => H+, proton + alpha-Isopropylmalate + CoA  (chloroplast)
   Genes: ATKyr_1_1G66380

13. NTP:pyruvate O2-phosphotransferase (R02320_EXP_2), EC 2.7.1.40
   Phosphoenolpyruvate + 2 H+, proton + NDP => Pyruvate + Nucleoside triphosphate  (chloroplast)
   Genes: ATKyr_1_3G32170 and ATKyr_1_5G51820

14. (R)-S-Lactoylglutathione methylglyoxal-lyase (isomerizing) (reversible) (R02530_REV)
   Glutathione + H+, proton + Methylglyoxal => (R)-S-Lactoylglutathione  (chloroplast)
   Genes: ATKyr_1_1G59980

15. (R)-S-Lactoylglutathione hydrolase (R01736_EXP_1)
   H2O, water + (R)-S-Lactoylglutathione => Glutathione + 2 H+, proton + (R)-Lactate  (chloroplast)
   Genes: ATKyr_1_1G14980

16. (R)-S-Lactoylglutathione hydrolase (R01736_EXP_2)
   H2O, water + (R)-S-Lactoylglutathione => Glutathione + 2 H+, proton + (R)-Lactate  (chloroplast)
   Genes: ATKyr_1_2G31890

17. (R)-S-Lactoylglutathione methylglyoxal-lyase (isomerizing) (R02530)
   (R)-S-Lactoylglutathione => Glutathione + H+, proton + Methylglyoxal  (chloroplast)
   Genes: ATKyr_1_1G59980

18. acetyl-CoA:3-methyl-2-oxobutanoate C-acetyltransferase (thioester-hydrolysing, carboxymethyl-forming); (R01213_EXP_3), EC 2.3.3.13
   H2O, water + [FA0705] CoA 2:0 [Acetyl coenzyme A] + 3-Methyl-2-oxobutanoate => H+, proton + alpha-Isopropylmalate + CoA  (chloroplast)
   Genes: ATKyr_1_5G29780

19. acetyl-CoA:3-methyl-2-oxobutanoate C-acetyltransferase (thioester-hydrolysing, carboxymethyl-forming); (R01213_EXP_4), EC 2.3.3.13
   H2O, water + [FA0705] CoA 2:0 [Acetyl coenzyme A] + 3-Methyl-2-oxobutanoate => H+, proton + alpha-Isopropylmalate + CoA  (chloroplast)
   Genes: ATKyr_1_5G29790

20. 2-(alpha-Hydroxyethyl)thiamine diphosphate:lipoamide (R03270_EXP_1), EC 1.2.4.1
   2-(alpha-Hydroxyethyl)thiamine diphosphate + Enzyme N6-(lipoyl)lysine => ThPP, Thiamine pyrophosphate + (R)-N6-(S8-acetyldihydrolipoyl)-L-lysine residue  (chloroplast)
   Genes: ATKyr_1_1G10090

21. (reversible) (R03270_REV_EXP_1), EC 1.2.4.1
   ThPP, Thiamine pyrophosphate + (R)-N6-(S8-acetyldihydrolipoyl)-L-lysine residue => 2-(alpha-Hydroxyethyl)thiamine diphosphate + Enzyme N6-(lipoyl)lysine  (chloroplast)
   Genes: ATKyr_1_1G10090

22. 2-(alpha-Hydroxyethyl)thiamine diphosphate:lipoamide (R03270_EXP_2), EC 1.2.4.1
   2-(alpha-Hydroxyethyl)thiamine diphosphate + Enzyme N6-(lipoyl)lysine => ThPP, Thiamine pyrophosphate + (R)-N6-(S8-acetyldihydrolipoyl)-L-lysine residue  (chloroplast)
   Genes: ATKyr_1_1G36860

23. (reversible) (R03270_REV_EXP_2), EC 1.2.4.1
   ThPP, Thiamine pyrophosphate + (R)-N6-(S8-acetyldihydrolipoyl)-L-lysine residue => 2-(alpha-Hydroxyethyl)thiamine diphosphate + Enzyme N6-(lipoyl)lysine  (chloroplast)
   Genes: ATKyr_1_1G36860

24. 2-(alpha-Hydroxyethyl)thiamine diphosphate:lipoamide (R03270_EXP_3), EC 1.2.4.1
   2-(alpha-Hydroxyethyl)thiamine diphosphate + Enzyme N6-(lipoyl)lysine => ThPP, Thiamine pyrophosphate + (R)-N6-(S8-acetyldihydrolipoyl)-L-lysine residue  (chloroplast)
   Genes: ATKyr_1_2G35160

25. (reversible) (R03270_REV_EXP_3), EC 1.2.4.1
   ThPP, Thiamine pyrophosphate + (R)-N6-(S8-acetyldihydrolipoyl)-L-lysine residue => 2-(alpha-Hydroxyethyl)thiamine diphosphate + Enzyme N6-(lipoyl)lysine  (chloroplast)
   Genes: ATKyr_1_2G35160

Genes: ATKyr_1_3G43920, ATKyr_1_5G57140, ATKyr_1_1G27210, ATKyr_1_1G66380, ATKyr_1_5G29780, ATKyr_1_5G29790, ATKyr_1_1G14980, ATKyr_1_2G31890, ATKyr_1_1G38990, ATKyr_1_3G32170, ATKyr_1_5G51820, ATKyr_1_1G59980, ATKyr_1_1G10090, ATKyr_1_1G36860, ATKyr_1_2G35160